# Carbon metabolism - Bacillus paranthracis
KEGG pathway bpan01200
Organism: Bacillus paranthracis (Prokaryotes > Bacteria > Bacilli > Bacillus)
Projected from a reference pathway through KEGG orthologs, so not all of it need apply to this organism.
Only part of this genome's gene assignments is listed here.
Class: Pathway map

Carbon metabolism is the most basic aspect of life. This map presents an overall view of central carbon metabolism, where the number of carbons is shown for each compound denoted by a circle, excluding a cofactor (CoA, CoM, THF, or THMPT) that is replaced by an asterisk. The map contains carbon utilization pathways of glycolysis (map00010), pentose phosphate pathway (map00030), and citrate cycle (map00020), and six known carbon fixation pathways (map00710 and map00720) as well as some pathways of methane metabolism (map00680). The six carbon fixation pathways are: (1) reductive pentose phosphate cycle (Calvin cycle) in plants and cyanobacteria that perform oxygenic photosynthesis, (2) reductive citrate cycle in photosynthetic green sulfur bacteria and some chemolithoautotrophs, (3) 3-hydroxypropionate bi-cycle in photosynthetic green nonsulfur bacteria, two variants of 4-hydroxybutyrate pathways in Crenarchaeota called (4) hydroxypropionate-hydroxybutyrate cycle and (5) dicarboxylate-hydroxybutyrate cycle, and (6) reductive acetyl-CoA pathway in methanogenic bacteria.

[Glycolysis (Embden-Meyerhof pathway), glucose => pyruvate (module M00001, complete in this genome)]
(1) alpha-D-Glucose => alpha-D-Glucose 6-phosphate. ATP + alpha-D-Glucose <=> ADP + alpha-D-Glucose 6-phosphate (R01786, EC 2.7.1.2). Catalysed by glucokinase: glcK (NLJ82_20730).
(2) alpha-D-Glucose 6-phosphate <=> D-Fructose 6-phosphate. Reaction R13199.
(3) D-Fructose 6-phosphate => D-Fructose 1,6-bisphosphate. ATP + D-Fructose 6-phosphate <=> ADP + D-Fructose 1,6-bisphosphate (R00756, EC 2.7.1.11). Catalysed by 6-phosphofructokinase 1: pfkA (NLJ82_22495).
(4) D-Fructose 1,6-bisphosphate <=> Glycerone phosphate + D-Glyceraldehyde 3-phosphate (R01068, EC 4.1.2.13). Catalysed by fructose-bisphosphate aldolase, class II: NLJ82_26320.
(5) Glycerone phosphate <=> D-Glyceraldehyde 3-phosphate. D-Glyceraldehyde 3-phosphate <=> Glycerone phosphate (R01015, EC 5.3.1.1). Catalysed by triosephosphate isomerase (TIM): tpiA (NLJ82_25190).
(6) D-Glyceraldehyde 3-phosphate <=> 3-Phospho-D-glyceroyl phosphate. D-Glyceraldehyde 3-phosphate + Orthophosphate + NAD+ <=> 3-Phospho-D-glyceroyl phosphate + NADH + H+ (R01061, EC 1.2.1.12, 1.2.1.59). Catalysed by glyceraldehyde 3-phosphate dehydrogenase (phosphorylating): gap (NLJ82_25200); glyceraldehyde-3-phosphate dehydrogenase (NAD(P)+) (phosphorylating): NLJ82_22415. Alternatively: D-Glyceraldehyde 3-phosphate + Orthophosphate + NADP+ <=> 3-Phospho-D-glyceroyl phosphate + NADPH + H+ (R01063, EC 1.2.1.59). Catalysed by glyceraldehyde-3-phosphate dehydrogenase (NAD(P)+) (phosphorylating): NLJ82_22415.
(7) 3-Phospho-D-glyceroyl phosphate <=> 3-Phospho-D-glycerate. ATP + 3-Phospho-D-glycerate <=> ADP + 3-Phospho-D-glyceroyl phosphate (R01512, EC 2.7.2.3). Catalysed by phosphoglycerate kinase: NLJ82_25195.
(8) 3-Phospho-D-glycerate <=> 2-Phospho-D-glycerate. 2-Phospho-D-glycerate <=> 3-Phospho-D-glycerate (R01518, EC 5.4.2.11, 5.4.2.12). Catalysed by 2,3-bisphosphoglycerate-dependent phosphoglycerate mutase: NLJ82_08775, NLJ82_10250, gpmA (NLJ82_11970), NLJ82_24410, NLJ82_27840; 2,3-bisphosphoglycerate-independent phosphoglycerate mutase: gpmI (NLJ82_25185).
(9) 2-Phospho-D-glycerate <=> Phosphoenolpyruvate. 2-Phospho-D-glycerate <=> Phosphoenolpyruvate + H2O (R00658, EC 4.2.1.11). Catalysed by enolase 1/2/3: eno (NLJ82_25180).
(10) Phosphoenolpyruvate => Pyruvate. ATP + Pyruvate <=> ADP + Phosphoenolpyruvate (R00200, EC 2.7.1.40). Catalysed by pyruvate kinase: NLJ82_15705, pyk (NLJ82_22490).

[Citrate cycle (TCA cycle, Krebs cycle) (module M00009, complete in this genome)]
(1) Acetyl-CoA + Oxaloacetate <=> Citrate. Citrate + CoA <=> Acetyl-CoA + H2O + Oxaloacetate (R00351, EC 2.3.3.1, 2.3.3.5). Catalysed by citrate synthase: mmgD (NLJ82_11310), citZ (NLJ82_22470).
(2) Citrate => Isocitrate. Citrate <=> cis-Aconitate + H2O (R01325, EC 4.2.1.3). Catalysed by aconitate hydratase: acnA (NLJ82_17085). Then: Isocitrate <=> cis-Aconitate + H2O (R01900, EC 4.2.1.3). Catalysed by aconitate hydratase: acnA. Alternatively: Citrate <=> Isocitrate (R01324, EC 4.2.1.3). Catalysed by aconitate hydratase: acnA.
(3) Isocitrate => 2-Oxoglutarate. Isocitrate + NADP+ <=> Oxalosuccinate + NADPH + H+ (R01899, EC 1.1.1.42). Catalysed by isocitrate dehydrogenase: icd (NLJ82_22465). Then: Oxalosuccinate <=> 2-Oxoglutarate + CO2 (R00268, EC 1.1.1.42). Catalysed by isocitrate dehydrogenase: icd. Alternatively: Isocitrate + NADP+ <=> 2-Oxoglutarate + CO2 + NADPH + H+ (R00267, EC 1.1.1.42). Catalysed by isocitrate dehydrogenase: icd.
(4) 2-Oxoglutarate + Enzyme N6-(lipoyl)lysine => [Dihydrolipoyllysine-residue succinyltransferase] S-succinyldihydrolipoyllysine. 2-Oxoglutarate + Thiamin diphosphate <=> 3-Carboxy-1-hydroxypropyl-ThPP + CO2 (R00621, EC 1.2.4.2). Catalysed by 2-oxoglutarate dehydrogenase E1 component: odhA (NLJ82_06540). Then: 3-Carboxy-1-hydroxypropyl-ThPP + Enzyme N6-(lipoyl)lysine <=> [Dihydrolipoyllysine-residue succinyltransferase] S-succinyldihydrolipoyllysine + Thiamin diphosphate (R03316, EC 1.2.4.2). Catalysed by 2-oxoglutarate dehydrogenase E1 component: odhA. Alternatively: 2-Oxoglutarate + Enzyme N6-(lipoyl)lysine <=> [Dihydrolipoyllysine-residue succinyltransferase] S-succinyldihydrolipoyllysine + CO2 (R01700, EC 1.2.4.2). Catalysed by 2-oxoglutarate dehydrogenase E1 component: odhA.
(5) [Dihydrolipoyllysine-residue succinyltransferase] S-succinyldihydrolipoyllysine => Succinyl-CoA + Enzyme N6-(dihydrolipoyl)lysine. Succinyl-CoA + Enzyme N6-(dihydrolipoyl)lysine <=> CoA + [Dihydrolipoyllysine-residue succinyltransferase] S-succinyldihydrolipoyllysine (R02570, EC 2.3.1.61). Catalysed by 2-oxoglutarate dehydrogenase E2 component (dihydrolipoamide succinyltransferase): odhB (NLJ82_06535).
(6) Enzyme N6-(dihydrolipoyl)lysine => Enzyme N6-(lipoyl)lysine. Enzyme N6-(dihydrolipoyl)lysine + NAD+ <=> Enzyme N6-(lipoyl)lysine + NADH + H+ (R07618, EC 1.8.1.4). Catalysed by dihydrolipoyl dehydrogenase: lpdA (NLJ82_13035), lpdA (NLJ82_19260), lpdA (NLJ82_20245).
  Alternative to steps 4-5: 2-Oxoglutarate <=> Succinyl-CoA. 2 Reduced ferredoxin + Succinyl-CoA + CO2 + 2 H+ <=> 2 Oxidized ferredoxin + 2-Oxoglutarate + CoA (R01197, EC 1.2.7.11, 1.2.7.3). Catalysed by 2-oxoglutarate/2-oxoacid ferredoxin oxidoreductase subunit alpha: NLJ82_18160; 2-oxoglutarate/2-oxoacid ferredoxin oxidoreductase subunit beta: NLJ82_18155.
(7) Succinyl-CoA <=> Succinate. ATP + Succinate + CoA <=> ADP + Orthophosphate + Succinyl-CoA (R00405, EC 6.2.1.5). Catalysed by succinyl-CoA synthetase alpha subunit: sucD (NLJ82_18565); succinyl-CoA synthetase beta subunit: sucC (NLJ82_18570). Alternatively: Succinyl-CoA + Acetate <=> Acetyl-CoA + Succinate (R10343, EC 2.8.3.18). Catalysed by succinyl-CoA:acetate CoA-transferase: NLJ82_09290.
(8) Succinate <=> Fumarate. Quinone + Succinate <=> Hydroquinone + Fumarate (R02164, EC 1.3.5.1). Catalysed by succinate dehydrogenase flavoprotein subunit: sdhA (NLJ82_22110); succinate dehydrogenase iron-sulfur subunit: sdhB (NLJ82_22105); succinate dehydrogenase cytochrome b subunit: sdhC (NLJ82_22115).
(9) Fumarate <=> (S)-Malate. (S)-Malate <=> Fumarate + H2O (R01082, EC 4.2.1.2). Catalysed by fumarate hydratase, class I: fumA (NLJ82_02570); fumarate hydratase, class II: fumC (NLJ82_08860).
(10) (S)-Malate => Oxaloacetate. (S)-Malate + NAD+ <=> Oxaloacetate + NADH + H+ (R00342, EC 1.1.1.37). Catalysed by malate dehydrogenase: mdh (NLJ82_22460). Alternatively: (S)-Malate + Quinone <=> Oxaloacetate + Hydroquinone (R00361, EC 1.1.5.4). Catalysed by malate dehydrogenase (quinone): NLJ82_13955.

[Methylcitrate cycle (module M00982, complete in this genome)]
(1) Oxaloacetate + Propanoyl-CoA <=> 2-Methylcitrate. 2-Methylcitrate + CoA <=> Propanoyl-CoA + Oxaloacetate + H2O (R00931, EC 2.3.3.5). Catalysed by 2-methylcitrate synthase: citZ.
(2) 2-Methylcitrate => 2-Methyl-trans-aconitate. Reaction R11263.
(3) 2-Methyl-trans-aconitate => (Z)-But-2-ene-1,2,3-tricarboxylate. Reaction R11264.
  Alternative to steps 2-3: 2-Methylcitrate => (Z)-But-2-ene-1,2,3-tricarboxylate. 2-Methylcitrate <=> (Z)-But-2-ene-1,2,3-tricarboxylate + H2O (R04424, EC 4.2.1.79). Catalysed by 2-methylcitrate dehydratase: prpD (NLJ82_11315).
(4) (Z)-But-2-ene-1,2,3-tricarboxylate <=> (2S,3R)-3-Hydroxybutane-1,2,3-tricarboxylate. (2S,3R)-3-Hydroxybutane-1,2,3-tricarboxylate <=> (Z)-But-2-ene-1,2,3-tricarboxylate + H2O (R04425, EC 4.2.1.99). Catalysed by aconitate hydratase A / 2-methylisocitrate dehydratase: acnA.
(5) (2S,3R)-3-Hydroxybutane-1,2,3-tricarboxylate <=> Succinate. (2S,3R)-3-Hydroxybutane-1,2,3-tricarboxylate <=> Pyruvate + Succinate (R00409, EC 4.1.3.30). Catalysed by isocitrate/methylisocitrate lyase: aceA (NLJ82_05880); methylisocitrate lyase: prpB (NLJ82_11320).
(6) Succinate <=> Fumarate. Reaction R02164 (sdhA, sdhB, sdhC), as in step 8 of module M00009.
(7) Fumarate <=> (S)-Malate. Reaction R01082 (fumA, fumC), as in step 9 of module M00009.
(8) (S)-Malate => Oxaloacetate. Reaction R00342 (mdh), as in step 10 of module M00009. Alternatively: Reaction R00361 (NLJ82_13955), as in step 10 of module M00009.

[Pentose phosphate pathway, non-oxidative phase, fructose-6P => ribose-5P (module M00007, complete in this genome)]
(1) D-Fructose 6-phosphate + D-Glyceraldehyde 3-phosphate <=> D-Erythrose 4-phosphate + D-Xylulose 5-phosphate (R01067, EC 2.2.1.1). Catalysed by transketolase: tkt (NLJ82_15960), tkt (NLJ82_17465).
(2) D-Erythrose 4-phosphate + D-Fructose 6-phosphate <=> Sedoheptulose 7-phosphate + D-Glyceraldehyde 3-phosphate. Sedoheptulose 7-phosphate + D-Glyceraldehyde 3-phosphate <=> D-Erythrose 4-phosphate + D-Fructose 6-phosphate (R08575, EC 2.2.1.2). Catalysed by transaldolase: fsa (NLJ82_03580), fsa (NLJ82_15950).
(3) Sedoheptulose 7-phosphate + D-Glyceraldehyde 3-phosphate <=> D-Ribose 5-phosphate + D-Xylulose 5-phosphate (R01641, EC 2.2.1.1). Catalysed by transketolase: tkt.
(4) D-Xylulose 5-phosphate <=> D-Ribulose 5-phosphate. D-Ribulose 5-phosphate <=> D-Xylulose 5-phosphate (R01529, EC 5.1.3.1). Catalysed by ribulose-phosphate 3-epimerase: rpe (NLJ82_18695).
(5) D-Ribulose 5-phosphate <=> D-Ribose 5-phosphate. D-Ribose 5-phosphate <=> D-Ribulose 5-phosphate (R01056, EC 5.3.1.6). Catalysed by ribose 5-phosphate isomerase A: rpiA (NLJ82_13135); ribose 5-phosphate isomerase B: rpiB (NLJ82_26235).

[Glyoxylate cycle (module M00012, complete in this genome)]
(1) Acetyl-CoA + Oxaloacetate <=> Citrate. Reaction R00351 (mmgD, citZ), as in step 1 of module M00009.
(2) Citrate => cis-Aconitate. Reaction R01325 (acnA), as in step 2 of module M00009.
(3) cis-Aconitate => Isocitrate. Reaction R01900 (acnA), as in step 2 of module M00009.
(4) Isocitrate => Glyoxylate. Isocitrate <=> Succinate + Glyoxylate (R00479, EC 4.1.3.1). Catalysed by isocitrate/methylisocitrate lyase: aceA.
(5) Acetyl-CoA + Glyoxylate <=> (S)-Malate. (S)-Malate + CoA <=> Acetyl-CoA + H2O + Glyoxylate (R00472, EC 2.3.3.9). Catalysed by malate synthase: aceB (NLJ82_05875).
(6) (S)-Malate <=> Oxaloacetate. Reaction R00342 (mdh), as in step 10 of module M00009.

[Glycine cleavage system (module M00621, complete in this genome)]
(1) Glycine + Lipoylprotein <=> [Protein]-S8-aminomethyldihydrolipoyllysine + CO2 (R03425, EC 1.4.4.2). Catalysed by glycine cleavage system P protein (glycine dehydrogenase) subunit 1: gcvPA (NLJ82_20550); glycine cleavage system P protein (glycine dehydrogenase) subunit 2: gcvPB (NLJ82_20545).
(2) [Protein]-S8-aminomethyldihydrolipoyllysine + Tetrahydrofolate <=> Dihydrolipoylprotein + 5,10-Methylenetetrahydrofolate + Ammonia (R04125, EC 2.1.2.10). Catalysed by glycine cleavage system T protein (aminomethyltransferase): gcvT (NLJ82_20555).
(3) Dihydrolipoylprotein => Lipoylprotein. Dihydrolipoylprotein + NAD+ <=> Lipoylprotein + NADH + H+ (R03815, EC 1.8.1.4). Catalysed by dihydrolipoyl dehydrogenase: lpdA.
(4) From the substrate of step 2: Glycine + Tetrahydrofolate => Ammonia + 5,10-Methylenetetrahydrofolate. Glycine + Tetrahydrofolate + NAD+ <=> 5,10-Methylenetetrahydrofolate + Ammonia + CO2 + NADH + H+ (R01221, EC 1.4.1.27). Catalysed by glycine cleavage system P protein (glycine dehydrogenase) subunit 1: gcvPA; glycine cleavage system P protein (glycine dehydrogenase) subunit 2: gcvPB; dihydrolipoyl dehydrogenase: lpdA; glycine cleavage system T protein (aminomethyltransferase): gcvT; glycine cleavage system H protein: gcvH (NLJ82_24505).

[Cysteine biosynthesis, serine => cysteine (module M00021, complete in this genome)]
(1) L-Serine => O-Acetyl-L-serine. L-Serine + Acetyl-CoA <=> O-Acetyl-L-serine + CoA (R00586, EC 2.3.1.30). Catalysed by serine O-acetyltransferase: cysE (NLJ82_00560).
(2) O-Acetyl-L-serine + Hydrogen sulfide => L-Cysteine. O-Acetyl-L-serine + Hydrogen sulfide <=> L-Cysteine + Acetate (R00897, EC 2.5.1.47). Catalysed by cysteine synthase: cysK (NLJ82_00385), cysK (NLJ82_09165).

[Phosphate acetyltransferase-acetate kinase pathway, acetyl-CoA => acetate (module M00579, complete in this genome)]
(1) Acetyl-CoA <=> Acetyl phosphate. Acetyl-CoA + Orthophosphate <=> CoA + Acetyl phosphate (R00230, EC 2.3.1.8). Catalysed by phosphate acetyltransferase: pta (NLJ82_26575).
(2) Acetyl phosphate <=> Acetate. ATP + Acetate <=> ADP + Acetyl phosphate (R00315, EC 2.7.2.1). Catalysed by acetate kinase: ackA (NLJ82_22735).

[Reductive pentose phosphate cycle (Calvin cycle) (module M00165, partly present)]
(1) CO2 + D-Ribulose 1,5-bisphosphate => 3-Phospho-D-glycerate. Reaction R00024.
(2) 3-Phospho-D-glycerate <=> 3-Phospho-D-glyceroyl phosphate. Reaction R01512 (NLJ82_25195), as in step 7 of module M00001.
(3) 3-Phospho-D-glyceroyl phosphate <=> D-Glyceraldehyde 3-phosphate. Reaction R01061 (gap, NLJ82_22415), as in step 6 of module M00001. Alternatively: Reaction R01063 (NLJ82_22415), as in step 6 of module M00001.
(4) D-Glyceraldehyde 3-phosphate <=> Glycerone phosphate. Reaction R01015 (tpiA), as in step 5 of module M00001.
(5) D-Glyceraldehyde 3-phosphate + Glycerone phosphate <=> D-Fructose 1,6-bisphosphate. Reaction R01068 (NLJ82_26320), as in step 4 of module M00001.
(6) D-Fructose 1,6-bisphosphate => D-Fructose 6-phosphate. D-Fructose 1,6-bisphosphate + H2O <=> D-Fructose 6-phosphate + Orthophosphate (R00762, EC 3.1.3.11). Catalysed by fructose-1,6-bisphosphatase II: glpX (NLJ82_24370), glpX (NLJ82_26310).
(7) D-Fructose 6-phosphate + D-Glyceraldehyde 3-phosphate <=> D-Erythrose 4-phosphate + D-Xylulose 5-phosphate. Reaction R01067 (tkt), as in step 1 of module M00007.
(8) D-Erythrose 4-phosphate + Glycerone phosphate => Sedoheptulose 1,7-bisphosphate. Sedoheptulose 1,7-bisphosphate <=> Glycerone phosphate + D-Erythrose 4-phosphate (R01829, EC 4.1.2.13). Catalysed by fructose-bisphosphate aldolase, class II: NLJ82_26320.
(9) From the product of step 7: D-Erythrose 4-phosphate + D-Fructose 6-phosphate <=> Sedoheptulose 7-phosphate + D-Glyceraldehyde 3-phosphate. Reaction R08575 (fsa), as in step 2 of module M00007.
(10) From the product of step 8: Sedoheptulose 1,7-bisphosphate => Sedoheptulose 7-phosphate. Reaction R01845.
(11) Sedoheptulose 7-phosphate + D-Glyceraldehyde 3-phosphate <=> D-Ribose 5-phosphate + D-Xylulose 5-phosphate. Reaction R01641 (tkt), as in step 3 of module M00007.
(12) D-Ribose 5-phosphate <=> D-Ribulose 5-phosphate. Reaction R01056 (rpiA, rpiB), as in step 5 of module M00007.
(13) From the product of step 11: D-Xylulose 5-phosphate <=> D-Ribulose 5-phosphate. Reaction R01529 (rpe), as in step 4 of module M00007.
(14) D-Ribulose 5-phosphate => D-Ribulose 1,5-bisphosphate. Reaction R01523.

[Pentose phosphate pathway (Pentose phosphate cycle) (module M00004, partly present)]
(1) beta-D-Glucose 6-phosphate => D-Glucono-1,5-lactone 6-phosphate. beta-D-Glucose 6-phosphate + NADP+ <=> D-Glucono-1,5-lactone 6-phosphate + NADPH + H+ (R02736, EC 1.1.1.363, 1.1.1.49). Catalysed by glucose-6-phosphate 1-dehydrogenase: zwf (NLJ82_15965). Alternatively: beta-D-Glucose 6-phosphate + NAD+ <=> D-Glucono-1,5-lactone 6-phosphate + NADH + H+ (R10907, EC 1.1.1.363). Catalysed by glucose-6-phosphate 1-dehydrogenase: zwf.
(2) D-Glucono-1,5-lactone 6-phosphate => 6-Phospho-D-gluconate. Reaction R02035.
(3) 6-Phospho-D-gluconate => D-Ribulose 5-phosphate. 6-Phospho-D-gluconate + NADP+ <=> D-Ribulose 5-phosphate + CO2 + NADPH + H+ (R01528, EC 1.1.1.44). Catalysed by 6-phosphogluconate dehydrogenase: gndA (NLJ82_00995), gnd (NLJ82_15955). Alternatively: 6-Phospho-D-gluconate + NAD+ <=> D-Ribulose 5-phosphate + CO2 + NADH + H+ (R10221, EC 1.1.1.343). Catalysed by 6-phosphogluconate dehydrogenase: gndA, gnd.
(4) D-Ribulose 5-phosphate <=> D-Xylulose 5-phosphate. Reaction R01529 (rpe), as in step 4 of module M00007.
(5) From the product of step 3: D-Ribulose 5-phosphate <=> D-Ribose 5-phosphate. Reaction R01056 (rpiA, rpiB), as in step 5 of module M00007.
(6) D-Ribose 5-phosphate + D-Xylulose 5-phosphate <=> Sedoheptulose 7-phosphate + D-Glyceraldehyde 3-phosphate. Reaction R01641 (tkt), as in step 3 of module M00007.
(7) Sedoheptulose 7-phosphate + D-Glyceraldehyde 3-phosphate <=> D-Erythrose 4-phosphate + D-Fructose 6-phosphate. Reaction R08575 (fsa), as in step 2 of module M00007.
(8) D-Erythrose 4-phosphate + D-Xylulose 5-phosphate <=> D-Fructose 6-phosphate + D-Glyceraldehyde 3-phosphate. Reaction R01067 (tkt), as in step 1 of module M00007.
(9) D-Fructose 6-phosphate <=> alpha-D-Glucose 6-phosphate. Reaction R13199.
(10) alpha-D-Glucose 6-phosphate => beta-D-Glucose 6-phosphate. Reaction R02739.

[Reductive citrate cycle (Arnon-Buchanan cycle) (module M00173, partly present)]
(1) Acetyl-CoA <=> Pyruvate. 2 Reduced ferredoxin + Acetyl-CoA + CO2 + 2 H+ <=> 2 Oxidized ferredoxin + Pyruvate + CoA (R01196, EC 1.2.7.11). Catalysed by 2-oxoglutarate/2-oxoacid ferredoxin oxidoreductase subunit alpha: NLJ82_18160; 2-oxoglutarate/2-oxoacid ferredoxin oxidoreductase subunit beta: NLJ82_18155.
(2) Pyruvate => Phosphoenolpyruvate. Reaction R00199 or R00206.
(3) Phosphoenolpyruvate => Oxaloacetate. Reaction R00345.
  Alternative to steps 2-3: Pyruvate => Oxaloacetate. ATP + Pyruvate + HCO3- <=> ADP + Orthophosphate + Oxaloacetate (R00344, EC 6.4.1.1). Catalysed by pyruvate carboxylase: pyc (NLJ82_19145).
(4) Oxaloacetate <=> (S)-Malate. Reaction R00342 (mdh), as in step 10 of module M00009.
(5) (S)-Malate <=> Fumarate. Reaction R01082 (fumA, fumC), as in step 9 of module M00009.
(6) Fumarate <=> Succinate. Reaction R02164 (sdhA, sdhB, sdhC), as in step 8 of module M00009.
(7) Succinate <=> Succinyl-CoA. Reaction R00405 (sucD, sucC), as in step 7 of module M00009.
(8) Succinyl-CoA <=> 2-Oxoglutarate. Reaction R01197 (NLJ82_18160, NLJ82_18155), as in the alternative to steps 4-5 of module M00009.
(9) 2-Oxoglutarate <=> Isocitrate. Reaction R00267 (icd), as in step 3 of module M00009.
(10) Isocitrate => cis-Aconitate. Reaction R01900 (acnA), as in step 2 of module M00009.
(11) cis-Aconitate => Citrate. Reaction R01325 (acnA), as in step 2 of module M00009.
(12) Citrate => (3S)-Citryl-CoA. Reaction R01322.
(13) (3S)-Citryl-CoA => Oxaloacetate + Acetyl-CoA. Reaction R00354.

[Serine biosynthesis, glycerate-3P => serine (module M00020, partly present)]
(1) 3-Phospho-D-glycerate => 3-Phosphonooxypyruvate. 3-Phospho-D-glycerate + NAD+ <=> 3-Phosphonooxypyruvate + NADH + H+ (R01513, EC 1.1.1.95). Catalysed by D-3-phosphoglycerate dehydrogenase / 2-oxoglutarate reductase: NLJ82_15385.
(2) 3-Phosphonooxypyruvate => O-Phospho-L-serine. O-Phospho-L-serine + 2-Oxoglutarate <=> 3-Phosphonooxypyruvate + L-Glutamate (R04173, EC 2.6.1.52). Catalysed by phosphoserine aminotransferase: serC (NLJ82_15390).
(3) O-Phospho-L-serine => L-Serine. Reaction R00582.

[Further reactions]
  Acetyl-CoA => Malonyl-CoA. ATP + Acetyl-CoA + HCO3- <=> ADP + Orthophosphate + Malonyl-CoA (R00742, EC 6.4.1.2). Catalysed by acetyl-CoA carboxylase, biotin carboxylase subunit: NLJ82_12070, accC (NLJ82_20345); acetyl-CoA carboxylase carboxyl transferase subunit alpha: accA (NLJ82_22500); acetyl-CoA carboxylase carboxyl transferase subunit beta: accD (NLJ82_22505); acetyl-CoA carboxylase biotin carboxyl carrier protein: NLJ82_12075, accB (NLJ82_20350).
  (S)-Methylmalonyl-CoA => (R)-Methylmalonyl-CoA. (R)-Methylmalonyl-CoA <=> (S)-Methylmalonyl-CoA (R02765, EC 5.1.99.1). Catalysed by methylmalonyl-CoA/ethylmalonyl-CoA epimerase: NLJ82_09470.
  Acetoacetyl-CoA <=> Acetyl-CoA. 2 Acetyl-CoA <=> CoA + Acetoacetyl-CoA (R00238, EC 2.3.1.9). Catalysed by acetyl-CoA C-acetyltransferase: NLJ82_17165, NLJ82_19550, NLJ82_26365.
  Acetoacetyl-CoA <=> (R)-3-Hydroxybutanoyl-CoA. (R)-3-Hydroxybutanoyl-CoA + NADP+ <=> Acetoacetyl-CoA + NADPH + H+ (R01977, EC 1.1.1.36). Catalysed by acetoacetyl-CoA reductase: NLJ82_06860.
  (R)-3-Hydroxybutanoyl-CoA <=> Crotonoyl-CoA. (R)-3-Hydroxybutanoyl-CoA <=> Crotonoyl-CoA + H2O (R03027, EC 4.2.1.55). Catalysed by 3-hydroxybutyryl-CoA dehydratase: NLJ82_06840.
  (2S)-Ethylmalonyl-CoA <=> (2R)-Ethylmalonyl-CoA (R09979, EC 5.1.99.1). Catalysed by methylmalonyl-CoA/ethylmalonyl-CoA epimerase: NLJ82_09470.
  Hydrogen peroxide => Oxygen. 2 Hydrogen peroxide <=> Oxygen + 2 H2O (R00009, EC 1.11.1.6). Catalysed by catalase: NLJ82_04550, katB (NLJ82_06010), NLJ82_14165, NLJ82_14795.
  Glycine => L-Serine. 5,10-Methylenetetrahydrofolate + Glycine + H2O <=> Tetrahydrofolate + L-Serine (R00945, EC 2.1.2.1). Catalysed by glycine hydroxymethyltransferase: glyA (NLJ82_26225).
  (S)-Malate <=> Pyruvate. (S)-Malate + NAD+ <=> Pyruvate + CO2 + NADH + H+ (R00214, EC 1.1.1.38). Catalysed by malate dehydrogenase (oxaloacetate-decarboxylating): NLJ82_03130, malS (NLJ82_09020), NLJ82_22515.
  Acetate => Acetyl-CoA. ATP + Acetate + CoA <=> AMP + Diphosphate + Acetyl-CoA (R00235, EC 6.2.1.1). Catalysed by acetyl-CoA synthetase: NLJ82_12095, NLJ82_22775, acsA (NLJ82_22860).
  10-Formyltetrahydrofolate => 5,10-Methenyltetrahydrofolate. 5,10-Methenyltetrahydrofolate + H2O <=> 10-Formyltetrahydrofolate + H+ (R01655, EC 3.5.4.9). Catalysed by methylenetetrahydrofolate dehydrogenase (NADP+) / methenyltetrahydrofolate cyclohydrolase: folD (NLJ82_20330).
  5,10-Methenyltetrahydrofolate => 5,10-Methylenetetrahydrofolate. 5,10-Methylenetetrahydrofolate + NADP+ <=> 5,10-Methenyltetrahydrofolate + NADPH (R01220, EC 1.5.1.5). Catalysed by methylenetetrahydrofolate dehydrogenase (NADP+) / methenyltetrahydrofolate cyclohydrolase: folD.
  Propanoyl-CoA => Propenoyl-CoA. Electron-transferring flavoprotein + Propanoyl-CoA <=> Reduced electron-transferring flavoprotein + Propenoyl-CoA (R04432, EC 1.3.8.1). Catalysed by butyryl-CoA dehydrogenase: acdA (NLJ82_26350).
  Glycerone => Glycerone phosphate. ATP + Glycerone <=> ADP + Glycerone phosphate (R01011, EC 2.7.1.29). Catalysed by triose/dihydroxyacetone kinase / FAD-AMP lyase (cyclizing): dhaQ (NLJ82_05100).
  Oxaloacetate => Phosphoenolpyruvate. ATP + Oxaloacetate <=> ADP + Phosphoenolpyruvate + CO2 (R00341, EC 4.1.1.49). Catalysed by phosphoenolpyruvate carboxykinase (ATP): pckA (NLJ82_23385).
  D-Ribose 5-phosphate <=> 5-Phospho-alpha-D-ribose 1-diphosphate. ATP + D-Ribose 5-phosphate <=> AMP + 5-Phospho-alpha-D-ribose 1-diphosphate (R01049, EC 2.7.6.1). Catalysed by ribose-phosphate pyrophosphokinase: NLJ82_00285.
  Pyruvate => Acetyl-CoA. Pyruvate + CoA + NAD+ <=> Acetyl-CoA + CO2 + NADH + H+ (R00209, EC 1.2.1.104). Catalysed by pyruvate dehydrogenase E1 component subunit alpha: pdhA (NLJ82_19275); pyruvate dehydrogenase E1 component subunit beta: pdhB (NLJ82_19270); dihydrolipoyl dehydrogenase: lpdA; pyruvate dehydrogenase E2 component (dihydrolipoyllysine-residue acetyltransferase): NLJ82_13040, pdhC (NLJ82_19265).
  Butanoyl-CoA => Crotonoyl-CoA. Butanoyl-CoA + FAD <=> FADH2 + Crotonoyl-CoA (R01175, EC 1.3.8.1). Catalysed by butyryl-CoA dehydrogenase: acdA.
  (S)-3-Hydroxybutanoyl-CoA <=> Acetoacetyl-CoA. (S)-3-Hydroxybutanoyl-CoA + NADP+ <=> Acetoacetyl-CoA + NADPH + H+ (R01976, EC 1.1.1.157). Catalysed by 3-hydroxybutyryl-CoA dehydrogenase: NLJ82_26360.
  D-Glyceraldehyde 3-phosphate => 3-Phospho-D-glycerate. D-Glyceraldehyde 3-phosphate + NADP+ + H2O <=> 3-Phospho-D-glycerate + NADPH + H+ (R01058, EC 1.2.1.9). Catalysed by glyceraldehyde-3-phosphate dehydrogenase (NADP+): gapN (NLJ82_04575).
  2-Oxoglutarate => Succinyl-CoA. 2-Oxoglutarate + CoA + NAD+ <=> Succinyl-CoA + CO2 + NADH + H+ (R08549, EC 1.2.1.105). Catalysed by 2-oxoglutarate dehydrogenase E1 component: odhA; dihydrolipoyl dehydrogenase: lpdA; 2-oxoglutarate dehydrogenase E2 component (dihydrolipoamide succinyltransferase): odhB.
  L-Serine => Ammonia + Pyruvate. L-Serine <=> Pyruvate + Ammonia (R00220, EC 4.3.1.17, 4.3.1.19). Catalysed by L-serine dehydratase: sdaAA (NLJ82_20130), sdaAB (NLJ82_20135); threonine dehydratase: ilvA (NLJ82_09245), tdcB (NLJ82_11875).
  Formate => CO2. Formate + NAD+ <=> H+ + CO2 + NADH (R00519, EC 1.17.1.9). Catalysed by formate dehydrogenase major subunit: fdhF (NLJ82_03175), fdhF (NLJ82_16880).
  D-Gluconic acid => 6-Phospho-D-gluconate. ATP + D-Gluconic acid <=> ADP + 6-Phospho-D-gluconate (R01737, EC 2.7.1.12). Catalysed by gluconokinase: gntK (NLJ82_00985), gntK (NLJ82_15940).
  Formaldehyde => Formate. S-Formylglutathione + H2O <=> Formate + Glutathione (R00527, EC 3.1.2.12). Catalysed by S-formylglutathione hydrolase: fghA (NLJ82_27675).
  Formaldehyde => Formate. S-(Hydroxymethyl)glutathione + NAD+ <=> S-Formylglutathione + NADH + H+ (R06983, EC 1.1.1.284). Catalysed by S-(hydroxymethyl)glutathione dehydrogenase / alcohol dehydrogenase: NLJ82_14680, NLJ82_27680.
  Links beta-D-Glucose and D-Glucono-1,5-lactone. beta-D-Glucose + NAD+ <=> D-Glucono-1,5-lactone + NADH + H+ (R01520, EC 1.1.1.47). Catalysed by glucose 1-dehydrogenase: NLJ82_23120.
  Links beta-D-Glucose and D-Glucono-1,5-lactone. beta-D-Glucose + NADP+ <=> D-Glucono-1,5-lactone + NADPH + H+ (R01521, EC 1.1.1.47). Catalysed by glucose 1-dehydrogenase: NLJ82_23120.

[Modules complete in this genome]
  Cysteine biosynthesis, serine => cysteine (M00021)
  Citrate cycle, first carbon oxidation, oxaloacetate => 2-oxoglutarate (M00010)
  Citrate cycle, second carbon oxidation, 2-oxoglutarate => oxaloacetate (M00011)
  Glyoxylate cycle (M00012)
  Glycolysis, core module involving three-carbon compounds (M00002)
  PRPP biosynthesis, ribose-5P => PRPP (M00005)
  Glycolysis (Embden-Meyerhof pathway), glucose => pyruvate (M00001)
  Pentose phosphate pathway, non-oxidative phase, fructose-6P => ribose-5P (M00007)
  Citrate cycle (TCA cycle, Krebs cycle) (M00009)
  Glycine cleavage system (M00621)
  Phosphate acetyltransferase-acetate kinase pathway, acetyl-CoA => acetate (M00579)
  Pyruvate oxidation, pyruvate => acetyl-CoA (M00307)
  Methylcitrate cycle (M00982)
